# Metabolic pathways - Sphingomonas paeninsulae (part 7 of 7)
KEGG pathway spha01100
Organism: Sphingomonas paeninsulae (Prokaryotes > Bacteria > Alphaproteobacteria > Sphingomonas)
Genes are placed on KEGG's reference pathway by orthology. The organism may not use every step.

[Further reactions]
3-Hydroxypimeloyl-CoA <=> 3-Oxopimeloyl-CoA. 3-Hydroxypimeloyl-CoA + NAD+ <=> 3-Oxopimeloyl-CoA + NADH + H+ (R05305, EC 1.1.1.35). Catalysed by 3-hydroxyacyl-CoA dehydrogenase: D3Y57_02180, D3Y57_04420, D3Y57_10845, D3Y57_15545.
3-Oxopimeloyl-CoA <=> Glutaryl-CoA. 3-Oxopimeloyl-CoA + CoA <=> Glutaryl-CoA + Acetyl-CoA (R05586, EC 2.3.1.16). Catalysed by acetyl-CoA acyltransferase: D3Y57_03615, D3Y57_08745, D3Y57_15400, D3Y57_15435.
Biotin <=> Biotinyl-5'-AMP. ATP + Biotin <=> Diphosphate + Biotinyl-5'-AMP (R01074, EC 6.3.4.15). Catalysed by BirA family transcriptional regulator, biotin operon repressor / biotin---[acetyl-CoA-carboxylase] ligase: D3Y57_06695.
Biotinyl-5'-AMP <=> Holo-[carboxylase]. Biotinyl-5'-AMP + Apo-[carboxylase] <=> AMP + Holo-[carboxylase] (R05145, EC 6.3.4.15). Catalysed by BirA family transcriptional regulator, biotin operon repressor / biotin---[acetyl-CoA-carboxylase] ligase: D3Y57_06695.
HCO3- <=> CO2. HCO3- + H+ <=> CO2 + H2O (R10092, EC 4.2.1.1). Catalysed by carbonic anhydrase: D3Y57_00520, D3Y57_06385, D3Y57_14940.
Tetrahydrobiopterin <=> 4a-Hydroxytetrahydrobiopterin. L-Phenylalanine + Tetrahydrobiopterin + Oxygen <=> L-Tyrosine + 4a-Hydroxytetrahydrobiopterin (R07211, EC 1.14.16.1). Catalysed by phenylalanine-4-hydroxylase: D3Y57_17425.
4a-Hydroxytetrahydrobiopterin <=> Dihydrobiopterin. 4a-Hydroxytetrahydrobiopterin <=> Dihydrobiopterin + H2O (R04734, EC 4.2.1.96). Catalysed by 4a-hydroxytetrahydrobiopterin dehydratase: D3Y57_10285.
Tetrahydrobiopterin <=> 7,8-Dihydrobiopterin. Tetrahydrobiopterin + NADP+ <=> 7,8-Dihydrobiopterin + NADPH + H+ (R11765, EC 1.5.1.3). Catalysed by dihydrofolate reductase: D3Y57_13045.
Naringenin <=> Naringenin 7-O-beta-D-glucoside. Naringenin 7-O-beta-D-glucoside + H2O <=> Naringenin + beta-D-Glucose (R13081, EC 3.2.1.21). Catalysed by beta-glucosidase: D3Y57_04975.
(S)-4-Hydroxymandelonitrile <=> Dhurrin. Dhurrin + H2O <=> (S)-4-Hydroxymandelonitrile + beta-D-Glucose (R10035, EC 3.2.1.21). Catalysed by beta-glucosidase: D3Y57_04975.
3-Dehydrosphinganine <=> Oxidized ceramide. 3-Dehydrosphinganine + Acyl-CoA <=> Oxidized ceramide + CoA (R13552, EC 2.3.1.-). Catalysed by bacterial ceramide synthase: D3Y57_09315.
Reduced FMN <=> FMN. Reduced FMN + NADP+ <=> FMN + NADPH + H+ (R05706, EC 1.5.1.38). Catalysed by FMN reductase: D3Y57_08460.
Reduced FMN <=> Dimethylbenzimidazole. Reduced FMN + Oxygen <=> Dimethylbenzimidazole + D-Erythrose 4-phosphate + H2O (R09083, EC 1.13.11.79). Catalysed by 5,6-dimethylbenzimidazole synthase: bluB (D3Y57_03040).
Formaldehyde <=> S-(Hydroxymethyl)glutathione. Glutathione + Formaldehyde <=> S-(Hydroxymethyl)glutathione (R06982, EC 4.4.1.22). Catalysed by S-(hydroxymethyl)glutathione synthase: gfa (D3Y57_02580).
S-(Hydroxymethyl)glutathione <=> S-Formylglutathione. S-(Hydroxymethyl)glutathione + NAD+ <=> S-Formylglutathione + NADH + H+ (R06983, EC 1.1.1.284). Catalysed by S-(hydroxymethyl)glutathione dehydrogenase / alcohol dehydrogenase: D3Y57_02585, D3Y57_10825, D3Y57_14825.
S-Formylglutathione <=> Formate. S-Formylglutathione + H2O <=> Formate + Glutathione (R00527, EC 3.1.2.12). Catalysed by S-formylglutathione hydrolase: fghA (D3Y57_02575), fghA (D3Y57_08455).
Molybdoenzyme molybdenum cofactor <=> Guanylyl molybdenum cofactor. Molybdoenzyme molybdenum cofactor + GTP <=> Guanylyl molybdenum cofactor + Diphosphate (R11581, EC 2.7.7.77). Catalysed by molybdenum cofactor guanylyltransferase: D3Y57_13590.
Molybdoenzyme molybdenum cofactor <=> Cytidylyl molybdenum cofactor. Molybdoenzyme molybdenum cofactor + CTP <=> Cytidylyl molybdenum cofactor + Diphosphate (R11582, EC 2.7.7.76). Catalysed by molybdenum cofactor cytidylyltransferase: D3Y57_07325.
Propanoate <=> Propanoyl-CoA. ATP + Propanoate + CoA <=> AMP + Diphosphate + Propanoyl-CoA (R00925, EC 6.2.1.1). Catalysed by acetyl-CoA synthetase: acs.
Propanoate <=> Propanoyl phosphate. ATP + Propanoate <=> ADP + Propanoyl phosphate (R01353, EC 2.7.2.1). Catalysed by acetate kinase: D3Y57_00080.
myo-Inositol 4-phosphate <=> myo-Inositol. myo-Inositol 4-phosphate + H2O <=> myo-Inositol + Orthophosphate (R01186, EC 3.1.3.25). Catalysed by myo-inositol-1(or 4)-monophosphatase: D3Y57_06775, D3Y57_12625.
Agmatine <=> N-Carbamoylputrescine. Agmatine + H2O <=> N-Carbamoylputrescine + Ammonia (R01416, EC 3.5.3.12). Catalysed by agmatine deiminase: D3Y57_08385.
N-Carbamoylputrescine <=> Putrescine. N-Carbamoylputrescine + H2O <=> Putrescine + CO2 + Ammonia (R01152, EC 3.5.1.53). Catalysed by N-carbamoylputrescine amidase: aguB (D3Y57_08390).
4-Aminobutyraldehyde <=> 4-Aminobutanoate. 4-Aminobutyraldehyde + NADP+ + H2O <=> 4-Aminobutanoate + NADPH + H+ (R01986, EC 1.2.1.3). Catalysed by aldehyde dehydrogenase (NAD+): D3Y57_03265, D3Y57_04450, D3Y57_08680, D3Y57_15080.
4-Aminobutyraldehyde <=> 4-Aminobutanoate. 4-Aminobutyraldehyde + NAD+ + H2O <=> 4-Aminobutanoate + NADH + H+ (R02549, EC 1.2.1.3). Catalysed by aldehyde dehydrogenase (NAD+): D3Y57_03265, D3Y57_04450, D3Y57_08680, D3Y57_15080.
3,4-Dihydroxymandelaldehyde <=> 3,4-Dihydroxyphenylethyleneglycol. 3,4-Dihydroxyphenylethyleneglycol + NAD+ <=> 3,4-Dihydroxymandelaldehyde + NADH + H+ (R04880, EC 1.1.1.1). Catalysed by S-(hydroxymethyl)glutathione dehydrogenase / alcohol dehydrogenase: D3Y57_02585, D3Y57_10825, D3Y57_14825; alcohol dehydrogenase, propanol-preferring: D3Y57_00160, adhP.
L-Glutamate 5-semialdehyde <=> L-Glutamate. L-Glutamate 5-semialdehyde + NAD+ + H2O <=> L-Glutamate + NADH + H+ (R00245, EC 1.2.1.88). Catalysed by RHH-type transcriptional regulator, proline utilization regulon repressor / proline dehydrogenase / delta 1-pyrroline-5-carboxylate dehydrogenase: putA.
3'-Phosphoadenylyl sulfate <=> Adenylyl sulfate. 3'-Phosphoadenylyl sulfate + H2O <=> Adenylyl sulfate + Orthophosphate (R00508, EC 3.1.3.7). Catalysed by 3'(2'), 5'-bisphosphate nucleotidase: D3Y57_04575, D3Y57_11205.
sn-Glycerol 3-phosphate <=> Glycerone phosphate. sn-Glycerol 3-phosphate + NAD+ <=> Glycerone phosphate + NADH + H+ (R00842, EC 1.1.1.94). Catalysed by glycerol-3-phosphate dehydrogenase (NAD(P)+): D3Y57_12185.
sn-Glycerol 3-phosphate <=> Glycerone phosphate. sn-Glycerol 3-phosphate + NADP+ <=> Glycerone phosphate + NADPH + H+ (R00844, EC 1.1.1.94). Catalysed by glycerol-3-phosphate dehydrogenase (NAD(P)+): D3Y57_12185.
sn-Glycerol 3-phosphate <=> Glycerol. ATP + Glycerol <=> ADP + sn-Glycerol 3-phosphate (R00847, EC 2.7.1.30). Catalysed by glycerol kinase: glpK (D3Y57_16580).
sn-Glycerol 3-phosphate <=> Glycerone phosphate. sn-Glycerol 3-phosphate + FAD <=> Glycerone phosphate + FADH2 (R00848, EC 1.1.5.3). Catalysed by glycerol-3-phosphate dehydrogenase: D3Y57_16575.
sn-Glycerol 3-phosphate <=> 1-Acyl-sn-glycerol 3-phosphate. Acyl phosphate + sn-Glycerol 3-phosphate <=> 1-Acyl-sn-glycerol 3-phosphate + Orthophosphate (R12241, EC 2.3.1.275). Catalysed by acyl phosphate:glycerol-3-phosphate acyltransferase: plsY (D3Y57_08320).
CDP-diacylglycerol <=> Phosphatidylglycerophosphate. CDP-diacylglycerol + sn-Glycerol 3-phosphate <=> CMP + Phosphatidylglycerophosphate (R01801, EC 2.7.8.5). Catalysed by CDP-diacylglycerol---glycerol-3-phosphate 3-phosphatidyltransferase: pgsA (D3Y57_17225).
Cardiolipin <=> Phosphatidylglycerol. 2 Phosphatidylglycerol <=> Cardiolipin + Glycerol (R07390, EC 2.7.8.-). Catalysed by cardiolipin synthase A/B: cls (D3Y57_06110).
D-Glucose 6-phosphate <=> D-Glucose. ATP + D-Glucose <=> ADP + D-Glucose 6-phosphate (R00299, EC 2.7.1.2). Catalysed by glucokinase: glk.
D-Glucose 6-phosphate <=> D-Fructose 6-phosphate (R00771, EC 5.3.1.9). Catalysed by glucose-6-phosphate isomerase: D3Y57_01590.
Cys-Gly <=> Glycine + L-Cysteine. Cys-Gly + H2O <=> L-Cysteine + Glycine (R00899, EC 3.4.11.1, 3.4.11.2). Catalysed by leucyl aminopeptidase: D3Y57_18370, D3Y57_18860; aminopeptidase N: D3Y57_09410.
Glutathione <=> R-S-Glutathione. RX + Glutathione <=> Halide + R-S-Glutathione (R03522, EC 2.5.1.18). Catalysed by glutathione S-transferase: D3Y57_02685, D3Y57_03885, D3Y57_05655, D3Y57_07835, D3Y57_07955, D3Y57_08000, D3Y57_08175, D3Y57_10625, D3Y57_12850, D3Y57_14070.
R-S-Cysteinylglycine <=> S-Substituted L-cysteine. R-S-Cysteinylglycine + H2O <=> S-Substituted L-cysteine + Glycine (R04951, EC 3.4.11.1, 3.4.11.2). Catalysed by leucyl aminopeptidase: D3Y57_18370, D3Y57_18860; aminopeptidase N: D3Y57_09410.
Glutathione disulfide <=> Glutathione. 2 Glutathione + NADP+ <=> Glutathione disulfide + NADPH + H+ (R00115, EC 1.8.1.7). Catalysed by glutathione reductase (NADPH): gor (D3Y57_01585).
Glutathione disulfide <=> Glutathione. Hydrogen peroxide + 2 Glutathione <=> Glutathione disulfide + 2 H2O (R00274, EC 1.11.1.9). Catalysed by glutathione peroxidase: D3Y57_13675, D3Y57_18420.
Glutathione disulfide <=> Glutathione. 2 Glutathione + ROOH <=> Glutathione disulfide + H2O + ROH (R12578, EC 1.11.1.27). Catalysed by glutaredoxin/glutathione-dependent peroxiredoxin: D3Y57_05610.
Nitroalkane <=> Nitrite. Ethylnitronate + Oxygen + Reduced FMN <=> Acetaldehyde + Nitrite + FMN + H2O (R00025, EC 1.13.12.16). Catalysed by nitronate monooxygenase: D3Y57_03605, D3Y57_04395.
L-Asparagine <=> L-Aspartate. L-Asparagine + H2O <=> L-Aspartate + Ammonia (R00485, EC 3.5.1.1). Catalysed by L-asparaginase / beta-aspartyl-peptidase: D3Y57_13410.
ITP <=> IMP. ITP + H2O <=> IMP + Diphosphate (R00720, EC 3.6.1.66). Catalysed by XTP/dITP diphosphohydrolase: rdgB; nucleoside triphosphate diphosphatase: D3Y57_06320.
ITP <=> IDP. ATP + IDP <=> ADP + ITP (R00722, EC 2.7.4.6). Catalysed by nucleoside-diphosphate kinase: D3Y57_18375.
Ethanol <=> Acetaldehyde. Ethanol + NADP+ <=> Acetaldehyde + NADPH + H+ (R00746, EC 1.1.1.2). Catalysed by alcohol dehydrogenase (NADP+): D3Y57_00155, D3Y57_05330.
Ethanol <=> Acetaldehyde. Ethanol + NAD+ <=> Acetaldehyde + NADH + H+ (R00754, EC 1.1.1.1). Catalysed by S-(hydroxymethyl)glutathione dehydrogenase / alcohol dehydrogenase: D3Y57_02585, D3Y57_10825, D3Y57_14825; alcohol dehydrogenase, propanol-preferring: D3Y57_00160, adhP.
Dolichyl phosphate D-mannose <=> GDP-mannose + Dolichyl phosphate. GDP-mannose + Dolichyl phosphate <=> GDP + Dolichyl phosphate D-mannose (R01009, EC 2.4.1.83). Catalysed by dolichol-phosphate mannosyltransferase: D3Y57_11340.
ADP-ribose <=> D-Ribose 5-phosphate. ADP-ribose + H2O <=> AMP + D-Ribose 5-phosphate (R01054, EC 3.6.1.13, 3.6.1.-). Catalysed by ADP-ribose diphosphatase: D3Y57_14525.
Butanal <=> Butanoyl-CoA. Butanal + CoA + NAD+ <=> Butanoyl-CoA + NADH + H+ (R01172, EC 1.2.1.10). Catalysed by acetaldehyde dehydrogenase: D3Y57_15220.
Acyl-[acyl-carrier protein] <=> trans-2,3-Dehydroacyl-[acyl-carrier protein]. Acyl-[acyl-carrier protein] + NADP+ <=> trans-2,3-Dehydroacyl-[acyl-carrier protein] + NADPH + H+ (R01404, EC 1.3.1.10). Catalysed by enoyl-[acyl-carrier protein] reductase I: fabI.
Cob(I)alamin <=> Cobamide coenzyme. ATP + Cob(I)alamin <=> Triphosphate + Cobamide coenzyme (R01492, EC 2.5.1.17). Catalysed by cob(I)alamin adenosyltransferase: D3Y57_10640; cob(I)alamin adenosyltransferase: cobO.
Pyridoxal <=> Pyridoxine. Pyridoxine + NADP+ <=> Pyridoxal + NADPH + H+ (R01708, EC 1.1.1.65). Catalysed by pyridoxine 4-dehydrogenase: D3Y57_03165.
Pyridoxal <=> Pyridoxamine. Pyridoxamine + H2O + Oxygen <=> Pyridoxal + Ammonia + Hydrogen peroxide (R01710, EC 1.4.3.5). Catalysed by pyridoxamine 5'-phosphate oxidase: pdxH.
Pyridoxal <=> Pyridoxine. Pyridoxine + Oxygen <=> Pyridoxal + Hydrogen peroxide (R01711, EC 1.4.3.5). Catalysed by pyridoxamine 5'-phosphate oxidase: pdxH.
(R)-S-Lactoylglutathione <=> (R)-Lactate. (R)-S-Lactoylglutathione + H2O <=> Glutathione + (R)-Lactate (R01736, EC 3.1.2.6). Catalysed by hydroxyacylglutathione hydrolase: gloB (D3Y57_10440), D3Y57_13110.
O-Acetyl-L-homoserine <=> L-Homoserine. Acetyl-CoA + L-Homoserine <=> CoA + O-Acetyl-L-homoserine (R01776, EC 2.3.1.31). Catalysed by homoserine O-acetyltransferase/O-succinyltransferase: D3Y57_12510.
Imidazole-4-acetaldehyde <=> Imidazole-4-acetate. Imidazole-4-acetaldehyde + NAD+ + H2O <=> Imidazole-4-acetate + NADH + H+ (R04065, EC 1.2.1.3). Catalysed by aldehyde dehydrogenase (NAD+): D3Y57_03265, D3Y57_04450, D3Y57_08680, D3Y57_15080.
Nicotinamide D-ribonucleotide <=> NAD+. NAD+ + H2O <=> AMP + Nicotinamide D-ribonucleotide (R00103, EC 3.6.1.22, 3.6.1.9). Catalysed by NAD+ diphosphatase: D3Y57_13165; nucleoside triphosphate diphosphatase: D3Y57_06320.
Nicotinamide D-ribonucleotide <=> NAD+. ATP + Nicotinamide D-ribonucleotide <=> Diphosphate + NAD+ (R00137, EC 2.7.7.18). Catalysed by nicotinate-nucleotide adenylyltransferase: D3Y57_11765.
Nicotinamide D-ribonucleotide <=> Nicotinate D-ribonucleotide. Nicotinamide D-ribonucleotide + H2O <=> Nicotinate D-ribonucleotide + Ammonia (R02322, EC 3.5.1.42). Catalysed by nicotinamide-nucleotide amidase: D3Y57_06370.
Deoxycytidine <=> Deoxyuridine. Deoxycytidine + H2O <=> Deoxyuridine + Ammonia (R02485, EC 3.5.4.5). Catalysed by cytidine deaminase: D3Y57_16605.
Deoxyuridine <=> dUMP. ATP + Deoxyuridine <=> ADP + dUMP (R02099, EC 2.7.1.21). Catalysed by thymidine kinase: D3Y57_14590.
(R)-S-Lactoylglutathione <=> Methylglyoxal. (R)-S-Lactoylglutathione <=> Glutathione + Methylglyoxal (R02530, EC 4.4.1.5). Catalysed by lactoylglutathione lyase: gloA (D3Y57_02605), D3Y57_10445.
beta-D-Fructose 6-phosphate <=> alpha-D-Glucose 6-phosphate. alpha-D-Glucose 6-phosphate <=> beta-D-Fructose 6-phosphate (R02740, EC 5.3.1.9). Catalysed by glucose-6-phosphate isomerase: D3Y57_01590.
3-Oxoacyl-[acyl-carrier protein] <=> (3R)-3-Hydroxyacyl-[acyl-carrier protein]. (3R)-3-Hydroxyacyl-[acyl-carrier protein] + NADP+ <=> 3-Oxoacyl-[acyl-carrier protein] + NADPH + H+ (R02767, EC 1.1.1.100). Catalysed by 3-oxoacyl-[acyl-carrier protein] reductase: D3Y57_03450, D3Y57_05130, D3Y57_09505, D3Y57_15320, D3Y57_15350, D3Y57_15500, D3Y57_17435.
(3R)-3-Hydroxyacyl-[acyl-carrier protein] <=> trans-2,3-Dehydroacyl-[acyl-carrier protein]. (3R)-3-Hydroxyacyl-[acyl-carrier protein] <=> trans-2,3-Dehydroacyl-[acyl-carrier protein] + H2O (R10208, EC 4.2.1.59). Catalysed by 3-hydroxyacyl-[acyl-carrier-protein] dehydratase: fabZ.
UDP-N-acetylmuramoyl-L-alanine <=> UDP-N-acetylmuramoyl-L-alanyl-D-glutamate. ATP + UDP-N-acetylmuramoyl-L-alanine + D-Glutamate <=> ADP + Orthophosphate + UDP-N-acetylmuramoyl-L-alanyl-D-glutamate (R02783, EC 6.3.2.9). Catalysed by UDP-N-acetylmuramoylalanine--D-glutamate ligase: D3Y57_15960.
UDP-N-acetylmuramoyl-L-alanyl-gamma-D-glutamyl-L-lysine <=> UDPMurNAc(oyl-L-Ala-D-gamma-Glu-L-Lys-D-Ala-D-Ala). ATP + UDP-N-acetylmuramoyl-L-alanyl-gamma-D-glutamyl-L-lysine + D-Alanyl-D-alanine <=> ADP + Orthophosphate + UDPMurNAc(oyl-L-Ala-D-gamma-Glu-L-Lys-D-Ala-D-Ala) (R04573, EC 6.3.2.10). Catalysed by UDP-N-acetylmuramoyl-tripeptide--D-alanyl-D-alanine ligase: D3Y57_15950.
MurAc(oyl-L-Ala-D-gamma-Glu-L-Lys-D-Ala-D-Ala)-diphospho-undecaprenol <=> Undecaprenyl-diphospho-N-acetylmuramoyl-(N-acetylglucosamine)-L-alanyl-gamma-D-glutamyl-L-lysyl-D-alanyl-D-alanine. MurAc(oyl-L-Ala-D-gamma-Glu-L-Lys-D-Ala-D-Ala)-diphospho-undecaprenol + UDP-N-acetyl-alpha-D-glucosamine <=> Undecaprenyl-diphospho-N-acetylmuramoyl-(N-acetylglucosamine)-L-alanyl-gamma-D-glutamyl-L-lysyl-D-alanyl-D-alanine + UDP (R05662, EC 2.4.1.227). Catalysed by UDP-N-acetylglucosamine--N-acetylmuramyl-(pentapeptide) pyrophosphoryl-undecaprenol N-acetylglucosamine transferase: murG.
XTP <=> Xanthosine 5'-phosphate. XTP + H2O <=> Xanthosine 5'-phosphate + Diphosphate (R02720, EC 3.6.1.66). Catalysed by XTP/dITP diphosphohydrolase: rdgB.
Pantetheine <=> Pantetheine 4'-phosphate. ATP + Pantetheine <=> ADP + Pantetheine 4'-phosphate (R02971, EC 2.7.1.33). Catalysed by type III pantothenate kinase: D3Y57_06690.
Vinylacetyl-CoA <=> Crotonoyl-CoA (R03031, EC 5.3.3.3). Catalysed by 4-hydroxybutyryl-CoA dehydratase / vinylacetyl-CoA-Delta-isomerase: D3Y57_03405.
UDP-N-acetylmuramoyl-L-alanine <=> UDP-N-acetylmuramate. ATP + UDP-N-acetylmuramate + L-Alanine <=> ADP + Orthophosphate + UDP-N-acetylmuramoyl-L-alanine (R03193, EC 6.3.2.8). Catalysed by UDP-N-acetylmuramate--alanine ligase: D3Y57_10470, D3Y57_15975.
4-Trimethylammoniobutanal <=> 4-Trimethylammoniobutanoate. 4-Trimethylammoniobutanal + NAD+ + H2O <=> 4-Trimethylammoniobutanoate + NADH + H+ (R03283, EC 1.2.1.3). Catalysed by aldehyde dehydrogenase (NAD+): D3Y57_03265, D3Y57_04450, D3Y57_08680, D3Y57_15080.
2-Carboxy-2,5-dihydro-5-oxofuran-2-acetate <=> 2-Oxo-2,3-dihydrofuran-5-acetate. 2-Carboxy-2,5-dihydro-5-oxofuran-2-acetate <=> 2-Oxo-2,3-dihydrofuran-5-acetate + CO2 (R03470, EC 4.1.1.44). Catalysed by 4-carboxymuconolactone decarboxylase: D3Y57_04465.
Carbamate <=> Carbamoyl phosphate. ATP + Carbamate <=> ADP + Carbamoyl phosphate (R01395, EC 6.3.5.5). Catalysed by carbamoyl-phosphate synthase large subunit: D3Y57_05825; carbamoyl-phosphate synthase small subunit: D3Y57_05820.
D-Allose 6-phosphate <=> D-Allulose 6-phosphate (R09030, EC 5.3.1.6). Catalysed by ribose 5-phosphate isomerase B: D3Y57_08350.
L-Selenocysteine <=> L-Alanine + Hydrogen selenide. L-Selenocysteine + Reduced acceptor <=> Hydrogen selenide + L-Alanine + Acceptor (R03599, EC 4.4.1.16). Catalysed by cysteine desulfurase / selenocysteine lyase: D3Y57_10385.
Phylloquinone <=> Phylloquinol. Phylloquinone + NADH + H+ <=> Phylloquinol + NAD+ (R03816, EC 1.6.5.2). Catalysed by NAD(P)H dehydrogenase (quinone): D3Y57_00215; NAD(P)H dehydrogenase (quinone): D3Y57_09155.
Glutaminyl-tRNA <=> L-Glutamyl-tRNA(Gln). Glutaminyl-tRNA + L-Glutamate + Orthophosphate + ADP <=> L-Glutamyl-tRNA(Gln) + L-Glutamine + ATP + H2O (R03905, EC 6.3.5.7). Catalysed by aspartyl-tRNA(Asn)/glutamyl-tRNA(Gln) amidotransferase subunit C: gatC (D3Y57_19860).
3-Hydroxyisovaleryl-CoA <=> 3-Methylcrotonyl-CoA. 3-Hydroxyisovaleryl-CoA <=> 3-Methylcrotonyl-CoA + H2O (R04137, EC 4.2.1.17). Catalysed by enoyl-CoA hydratase: D3Y57_08170.
(2S,3S)-3-Hydroxy-2-methylbutanoyl-CoA <=> 2-Methylbut-2-enoyl-CoA. (2S,3S)-3-Hydroxy-2-methylbutanoyl-CoA <=> 2-Methylbut-2-enoyl-CoA + H2O (R04204, EC 4.2.1.17). Catalysed by enoyl-CoA hydratase: D3Y57_08170.
2-Methylbut-2-enoyl-CoA <=> (S)-2-Methylbutanoyl-CoA. (S)-2-Methylbutanoyl-CoA + Acceptor <=> 2-Methylbut-2-enoyl-CoA + Reduced acceptor (R03172, EC 1.3.8.7). Catalysed by acyl-CoA dehydrogenase: D3Y57_01155, D3Y57_01905, D3Y57_02300, D3Y57_02310, D3Y57_03515, D3Y57_03925, D3Y57_03995, D3Y57_04480, D3Y57_10820, D3Y57_15115.
Phenylpropanoate <=> cis-3-(Carboxy-ethyl)-3,5-cyclo-hexadiene-1,2-diol. Phenylpropanoate + Oxygen + NADH + H+ <=> cis-3-(Carboxy-ethyl)-3,5-cyclo-hexadiene-1,2-diol + NAD+ (R06782, EC 1.14.12.19). Catalysed by 3-phenylpropionate/trans-cinnamate dioxygenase ferredoxin reductase component: D3Y57_02545, D3Y57_14870.
5-Hydroxyindoleacetaldehyde <=> 5-Hydroxyindoleacetate. 5-Hydroxyindoleacetaldehyde + NAD+ + H2O <=> 5-Hydroxyindoleacetate + H+ + NADH (R04903, EC 1.2.1.3). Catalysed by aldehyde dehydrogenase (NAD+): D3Y57_03265, D3Y57_04450, D3Y57_08680, D3Y57_15080.
L-Selenocystathionine <=> Selenohomocysteine. L-Selenocystathionine + H2O <=> Selenohomocysteine + Ammonia + Pyruvate (R04941, EC 4.4.1.13). Catalysed by cysteine-S-conjugate beta-lyase: metC.
Selenohomocysteine <=> L-Selenomethionine. Selenohomocysteine + 5-Methyltetrahydropteroyltri-L-glutamate <=> L-Selenomethionine + Tetrahydropteroyltri-L-glutamate (R09365, EC 2.1.1.13). Catalysed by 5-methyltetrahydrofolate--homocysteine methyltransferase: D3Y57_17575, metH.
L-Selenomethionine <=> Methaneselenol. L-Selenomethionine + H2O <=> Methaneselenol + Ammonia + 2-Oxobutanoate (R04770, EC 4.4.1.11). Catalysed by methionine-gamma-lyase: D3Y57_09640.
L-Selenomethionine <=> Selenomethionyl-tRNA(Met). ATP + L-Selenomethionine + tRNA(Met) <=> AMP + Diphosphate + Selenomethionyl-tRNA(Met) (R04773, EC 6.1.1.10). Catalysed by methionyl-tRNA synthetase: D3Y57_06310.
trans-3-Chloroacrylic acid <=> trans-3-Chloroallyl aldehyde. trans-3-Chloroallyl aldehyde + H2O <=> trans-3-Chloroacrylic acid + 2 H+ (R05237, EC 1.2.1.3). Catalysed by aldehyde dehydrogenase (NAD+): D3Y57_03265, D3Y57_04450, D3Y57_08680, D3Y57_15080.
trans-3-Chloroallyl aldehyde <=> trans-3-Chloro-2-propene-1-ol. trans-3-Chloro-2-propene-1-ol + NAD+ <=> trans-3-Chloroallyl aldehyde + NADH + H+ (R05233, EC 1.1.1.1). Catalysed by S-(hydroxymethyl)glutathione dehydrogenase / alcohol dehydrogenase: D3Y57_02585, D3Y57_10825, D3Y57_14825; alcohol dehydrogenase, propanol-preferring: D3Y57_00160, adhP.
trans-3-Chloro-2-propene-1-ol <=> trans-1,3-Dichloropropene. trans-1,3-Dichloropropene + H2O <=> trans-3-Chloro-2-propene-1-ol + Hydrochloric acid (R05367, EC 3.8.1.5). Catalysed by haloalkane dehalogenase: D3Y57_15145.
cis-3-Chloroacrylic acid <=> cis-3-Chloroallyl aldehyde. cis-3-Chloroallyl aldehyde + H2O <=> cis-3-Chloroacrylic acid + 2 H+ (R05238, EC 1.2.1.3). Catalysed by aldehyde dehydrogenase (NAD+): D3Y57_03265, D3Y57_04450, D3Y57_08680, D3Y57_15080.
cis-3-Chloroallyl aldehyde <=> cis-3-Chloro-2-propene-1-ol. cis-3-Chloro-2-propene-1-ol + NAD+ <=> cis-3-Chloroallyl aldehyde + NADH + H+ (R05234, EC 1.1.1.1). Catalysed by S-(hydroxymethyl)glutathione dehydrogenase / alcohol dehydrogenase: D3Y57_02585, D3Y57_10825, D3Y57_14825; alcohol dehydrogenase, propanol-preferring: D3Y57_00160, adhP.
cis-3-Chloro-2-propene-1-ol <=> cis-1,3-Dichloropropene. cis-1,3-Dichloropropene + H2O <=> cis-3-Chloro-2-propene-1-ol + Hydrochloric acid (R05368, EC 3.8.1.5). Catalysed by haloalkane dehalogenase: D3Y57_15145.
Chloroacetic acid <=> Chloroacetaldehyde. Chloroacetaldehyde + NAD+ + H2O <=> Chloroacetic acid + NADH + H+ (R05286, EC 1.2.1.3). Catalysed by aldehyde dehydrogenase (NAD+): D3Y57_03265, D3Y57_04450, D3Y57_08680, D3Y57_15080.
2-Chloroethanol <=> 1,2-Dichloroethane. 1,2-Dichloroethane + H2O <=> 2-Chloroethanol + Hydrochloric acid (R05284, EC 3.8.1.5). Catalysed by haloalkane dehalogenase: D3Y57_15145.
Adipyl-CoA <=> 5-Carboxy-2-pentenoyl-CoA. Adipyl-CoA + FAD <=> 5-Carboxy-2-pentenoyl-CoA + FADH2 (R06943, EC 1.3.99.-). Catalysed by acyl-CoA dehydrogenase: D3Y57_03965.
Cobalt-precorrin 3 <=> Cobalt-precorrin 4. Cobalt-precorrin 3 + S-Adenosyl-L-methionine <=> Cobalt-precorrin 4 + S-Adenosyl-L-homocysteine (R05809, EC 2.1.1.131). Catalysed by precorrin-3B C17-methyltransferase / cobalt-factor III methyltransferase: cobJ.
L-Allothreonine <=> Glycine. L-Allothreonine <=> Glycine + Acetaldehyde (R06171, EC 4.1.2.48). Catalysed by threonine aldolase: D3Y57_09430.
Linamarin <=> Acetone cyanohydrin. Linamarin + H2O <=> Acetone cyanohydrin + beta-D-Glucose (R10040, EC 3.2.1.21). Catalysed by beta-glucosidase: D3Y57_04975.
Propan-2-ol <=> Acetone. Propan-2-ol + NAD+ <=> Acetone + NADH + H+ (R10703, EC 1.1.1.-). Catalysed by alcohol dehydrogenase: D3Y57_00170.
(S)-2-Aminobutanoate <=> 2-Oxobutanoate. (S)-2-Aminobutanoate + 2-Oxoglutarate <=> 2-Oxobutanoate + L-Glutamate (R10991, EC 2.6.1.42). Catalysed by branched-chain amino acid aminotransferase: D3Y57_08205.
(S)-2-Aminobutanoate <=> gamma-L-Glutamyl-L-2-aminobutyrate. ATP + L-Glutamate + (S)-2-Aminobutanoate <=> ADP + Orthophosphate + gamma-L-Glutamyl-L-2-aminobutyrate (R10993, EC 6.3.2.2). Catalysed by glutamate---cysteine ligase: D3Y57_12600.
gamma-L-Glutamyl-L-2-aminobutyrate <=> Ophthalmate. ATP + gamma-L-Glutamyl-L-2-aminobutyrate + Glycine <=> ADP + Orthophosphate + Ophthalmate (R10994, EC 6.3.2.3). Catalysed by glutathione synthase: D3Y57_16145.
Acyl-[acyl-carrier protein] <=> Acyl phosphate. Acyl-[acyl-carrier protein] + Orthophosphate <=> Acyl phosphate + Acyl-carrier protein (R12240, EC 2.3.1.274). Catalysed by phosphate acyltransferase: plsX (D3Y57_13095).
Daidzin <=> Daidzein. Daidzin + H2O <=> Daidzein + beta-D-Glucose (R13051, EC 3.2.1.21). Catalysed by beta-glucosidase: D3Y57_04975.
Acyl-[acyl-carrier protein] + Malonyl-[acyl-carrier protein] <=> 3-Oxoacyl-[acyl-carrier protein] + CO2 + Acyl-carrier protein (R02768, EC 2.3.1.179). Catalysed by 3-oxoacyl-[acyl-carrier-protein] synthase II: fabF.
1,3,4,6-Tetrachloro-1,4-cyclohexadiene + H2O <=> 2,4,5-Trichloro-2,5-cyclohexadiene-1-ol + Hydrochloric acid (R05369, EC 3.8.1.5). Catalysed by haloalkane dehalogenase: D3Y57_15145.
2,4,5-Trichloro-2,5-cyclohexadiene-1-ol + H2O <=> 2,5-Dichloro-2,5-cyclohexadiene-1,4-diol + Hydrochloric acid (R05370, EC 3.8.1.5). Catalysed by haloalkane dehalogenase: D3Y57_15145.

[Other genes on the map]
petA (D3Y57_16405): ubiquinol-cytochrome c reductase iron-sulfur subunit [K00411; EC 7.1.1.8]
D3Y57_16410: cytochrome b [K00412]
D3Y57_16415: cytochrome c1 [K00413]
D3Y57_15405: steroid delta-isomerase [K01822; EC 5.3.3.1]
D3Y57_16270: ATPase [K02109]
D3Y57_16275: hypothetical protein [K02109]
D3Y57_17360: F0F1 ATP synthase subunit alpha [K02111; EC 7.1.2.2, 7.2.2.1]
atpD (D3Y57_17350): F0F1 ATP synthase subunit beta [K02112; EC 7.1.2.2, 7.2.2.1]
D3Y57_17365: F0F1 ATP synthase subunit delta [K02113]
D3Y57_17345: ATP synthase F1 subunit epsilon [K02114]
D3Y57_17355: F0F1 ATP synthase subunit gamma [K02115]
D3Y57_11475: cytochrome c oxidase assembly protein [K02258]
ctaD (D3Y57_11465): cytochrome c oxidase subunit I [K02274; EC 7.1.1.9]
coxB (D3Y57_11460): cytochrome c oxidase subunit II [K02275; EC 7.1.1.9]
D3Y57_00330: cytochrome o ubiquinol oxidase subunit III [K02299]
D3Y57_00335: cytochrome-c oxidase [K02300]
D3Y57_15940: penicillin-binding protein 2 [K03587; EC 3.4.16.4]
D3Y57_18550: monofunctional biosynthetic peptidoglycan transglycosylase [K03814; EC 2.4.99.28]
D3Y57_09595: PBP1A family penicillin-binding protein [K05366; EC 2.4.99.28, 3.4.16.4]
D3Y57_11910: penicillin-binding protein [K05366; EC 2.4.99.28, 3.4.16.4]
D3Y57_12420: PBP1A family penicillin-binding protein [K05366; EC 2.4.99.28, 3.4.16.4]
pbpC (D3Y57_12560): penicillin-binding protein 1C [K05367; EC 2.4.99.28]
mrdA (D3Y57_19725): penicillin-binding protein 2 [K05515; EC 3.4.16.4]
D3Y57_06295: D-alanyl-D-alanine carboxypeptidase [K07258; EC 3.4.16.4]
D3Y57_13155: cytochrome c family protein [K08738]
D3Y57_17215: cytochrome c family protein [K08738]
D3Y57_02825: LLM class flavin-dependent oxidoreductase [K26058; EC 1.14.14.181]
D3Y57_09250: NAD(P)-dependent oxidoreductase [K28561; EC 1.-.-.-]

[Modules complete in this genome]
Valine/isoleucine biosynthesis, pyruvate => valine / 2-oxobutanoate => isoleucine (M00019)
Serine biosynthesis, glycerate-3P => serine (M00020)
Cysteine biosynthesis, serine => cysteine (M00021)
Shikimate pathway, phosphoenolpyruvate + erythrose-4P => chorismate (M00022)
Histidine biosynthesis, PRPP => histidine (M00026)
Ornithine biosynthesis, glutamate => ornithine (M00028)
Adenine ribonucleotide biosynthesis, IMP => ADP,ATP (M00049)
Guanine ribonucleotide biosynthesis, IMP => GDP,GTP (M00050)
Pyrimidine ribonucleotide biosynthesis, UMP => UDP/UTP,CDP/CTP (M00052)
Deoxyribonucleotide biosynthesis, ADP/GDP/CDP/UDP => dATP/dGTP/dCTP/dUTP (M00053)
beta-Oxidation, acyl-CoA synthesis (M00086)
Succinate dehydrogenase, prokaryotes (M00149)
Citrate cycle, first carbon oxidation, oxaloacetate => 2-oxoglutarate (M00010)
Citrate cycle, second carbon oxidation, 2-oxoglutarate => oxaloacetate (M00011)
Pentose phosphate pathway (Pentose phosphate cycle) (M00004)
PRPP biosynthesis, ribose-5P => PRPP (M00005)
Pentose phosphate pathway, oxidative phase, glucose-6P => ribulose-5P (M00006)
NAD biosynthesis, aspartate => quinolinate => NAD (M00115)
Glutathione biosynthesis, glutamate => glutathione (M00118)
Pentose phosphate pathway, non-oxidative phase, fructose-6P => ribose-5P (M00007)
Citrate cycle (TCA cycle, Krebs cycle) (M00009)
Threonine biosynthesis, aspartate => homoserine => threonine (M00018)
Coenzyme A biosynthesis, pantothenate => CoA (M00120)
Cobalamin biosynthesis, cobyrinate a,c-diamide => cobalamin (M00122)
Lycopene biosynthesis, geranylgeranyl-PP => lycopene (M00097)
Propanoyl-CoA metabolism, propanoyl-CoA => succinyl-CoA (M00741)
Cytochrome bc1 complex respiratory unit (M00151)
F-type ATPase, prokaryotes and chloroplasts (M00157)
Leucine biosynthesis, 2-oxoisovalerate => 2-oxoisocaproate (M00432)
Fatty acid biosynthesis, initiation (M00082)
Fatty acid biosynthesis, elongation (M00083)
Pyruvate oxidation, pyruvate => acetyl-CoA (M00307)
beta-Oxidation (M00087)
Phosphatidylethanolamine (PE) biosynthesis, PA => PS => PE (M00093)
CAM (Crassulacean acid metabolism), light (M00169)
Arginine biosynthesis, ornithine => arginine (M00844)
Lipoic acid biosynthesis, plants and bacteria, octanoyl-ACP => dihydrolipoyl-E2/H (M00881)
Molybdenum cofactor biosynthesis, GTP => molybdenum cofactor (M00880)
Proline degradation, proline => glutamate (M00970)
Cobalamin biosynthesis, aerobic, uroporphyrinogen III => precorrin 2 => cobyrinate a,c-diamide (M00925)
UDP-GlcNAc biosynthesis, prokaryotes, Fru-6P => UDP-GlcNAc (M00909)
UDP-MurNAc biosynthesis, Fru-6P => UDP-MurNAc (M00995)
UDP-ManNAcA biosynthesis, UDP-GlcNAc => UDP-ManNAcA (M01014)
Zeaxanthin biosynthesis, lycopene => beta-carotene => zeaxanthin (M01045)

[Related pathways]
Glycolysis / Gluconeogenesis; Citrate cycle (TCA cycle); Pentose phosphate pathway; Pentose and glucuronate interconversions; Fructose and mannose metabolism; Galactose metabolism; Ascorbate and aldarate metabolism; Fatty acid biosynthesis; Fatty acid degradation; Steroid biosynthesis; Secondary bile acid biosynthesis; Ubiquinone and other terpenoid-quinone biosynthesis; Oxidative phosphorylation; Arginine biosynthesis; Purine metabolism; Pyrimidine metabolism; Alanine, aspartate and glutamate metabolism; Glycine, serine and threonine metabolism; Monobactam biosynthesis; Cysteine and methionine metabolism; Valine, leucine and isoleucine degradation; Valine, leucine and isoleucine biosynthesis; Lysine biosynthesis; Lysine degradation; Arginine and proline metabolism; Carbapenem biosynthesis; Histidine metabolism; Tyrosine metabolism; Phenylalanine metabolism; Chlorocyclohexane and chlorobenzene degradation; Benzoate degradation; Fluorobenzoate degradation; Tryptophan metabolism; Phenylalanine, tyrosine and tryptophan biosynthesis; Novobiocin biosynthesis; beta-Alanine metabolism; Taurine and hypotaurine metabolism; Selenocompound metabolism; Cyanoamino acid metabolism; D-Amino acid metabolism; Glutathione metabolism; Starch and sucrose metabolism; Amino sugar and nucleotide sugar metabolism; Streptomycin biosynthesis; Polyketide sugar unit biosynthesis; Acarbose and validamycin biosynthesis; Lipopolysaccharide biosynthesis; O-Antigen nucleotide sugar biosynthesis; Exopolysaccharide biosynthesis; Peptidoglycan biosynthesis; Glycerolipid metabolism; Inositol phosphate metabolism; Glycerophospholipid metabolism; Pyruvate metabolism; Dioxin degradation; Xylene degradation; Toluene degradation; Chloroalkane and chloroalkene degradation; Naphthalene degradation; Aminobenzoate degradation; Glyoxylate and dicarboxylate metabolism; Nitrotoluene degradation; Propanoate metabolism; Styrene degradation; Butanoate metabolism; C5-Branched dibasic acid metabolism; One carbon pool by folate; Methane metabolism; Carbon fixation by Calvin cycle; Other carbon fixation pathways; Thiamine metabolism; Riboflavin metabolism; Vitamin B6 metabolism; Nicotinate and nicotinamide metabolism; Pantothenate and CoA biosynthesis; Biotin metabolism; Lipoic acid metabolism; Folate biosynthesis; Porphyrin metabolism; Terpenoid backbone biosynthesis; Limonene degradation; Carotenoid biosynthesis; Pinene, camphor and geraniol degradation; Sesquiterpenoid and triterpenoid biosynthesis; Nitrogen metabolism; Sulfur metabolism; Caprolactam degradation; Degradation of flavonoids; Steroid degradation; Biosynthesis of various plant secondary metabolites; Biosynthesis of unsaturated fatty acids; Biosynthesis of vancomycin group antibiotics
